One carbon pool by folate in Enterobacter sp. 638
Subsystem of Enterobacter_3 (cgj-tang/MAMBO_MCMC_run), a genome-scale metabolic model of Enterobacter sp. 638. It holds 10 reactions and 7 genes.
The model file names no subsystems; reactions are grouped by the subsystem or pathway that their identifiers have in BiGG, VMH, KEGG or MetaCyc, so a group may be only a fragment of its pathway.

- NADP + 5-Methyltetrahydrofolate <=> NADPH + H+ + 5-10-Methylenetetrahydrofolate in the cytosol_0. 5-methyltetrahydrofolate:NADP+ oxidoreductase (EC 1.5.1.20), encoded by fig|399742.10.peg.4198.
- NADP + 5-10-Methylenetetrahydrofolate <=> NADPH + 5-10-Methenyltetrahydrofolate in the cytosol_0. 5,10-methylenetetrahydrofolate:NADP+ oxidoreductase (EC 1.5.1.5), encoded by (fig|399742.10.peg.1124) and (fig|399742.10.peg.1124).
- H2O + 5-10-Methenyltetrahydrofolate <=> H+ + 10-Formyltetrahydrofolate in the cytosol_0. 5,10-Methenyltetrahydrofolate 5-hydrolase(decyclizing) (EC 3.5.4.9), encoded by (fig|399742.10.peg.1124) and (fig|399742.10.peg.1124).
- 2 H+ + Tetrahydrofolate + N-Formyl-GAR <=> H2O + 5-10-Methenyltetrahydrofolate + GAR in the cytosol_0. rxn03005 (EC 2.1.2.2), encoded by fig|399742.10.peg.3138.
- H2O + 5-10-Methenyltetrahydrofolate <=> H+ + 5-Formyltetrahydrofolate in the cytosol_0. S Aminomethyldihydrolipoylprotein 6S tetrahydrofolate aminomethyltransferase ammonia forming (EC 2.1.2.10), encoded by fig|399742.10.peg.3138.
- L-Glutamate + 5-Formyltetrahydrofolate <=> H+ + Tetrahydrofolate + N-Formyl-L-glutamate in the cytosol_0. 5-Formyltetrahydrofolate:L-glutamate N-formiminotransferase (EC 2.1.2.5), encoded by fig|399742.10.peg.3880.
- NADP + Tetrahydrofolate <=> NADPH + H+ + Dihydrofolate in the cytosol_0. 5,6,7,8-Tetrahydrofolate:NADP+ oxidoreductase (EC 1.5.1.3), encoded by (fig|399742.10.peg.1992) or (fig|399742.10.peg.725).
- NADP + Dihydrofolate <=> NADPH + H+ + Folate in the cytosol_0. Dihydrofolate:NADP+ oxidoreductase (EC 1.5.1.3), encoded by (fig|399742.10.peg.1992) or (fig|399742.10.peg.725).
- ATP + 5-Formyltetrahydrofolate => ADP + Phosphate + 5-10-Methenyltetrahydrofolate in the cytosol_0. 5-Formyltetrahydrofolate cyclo-ligase (ADP-forming) (EC 6.3.3.2), encoded by fig|399742.10.peg.3491.
- NAD + 5-Methyltetrahydrofolate <=> NADH + H+ + 5-10-Methylenetetrahydrofolate in the cytosol_0. 5-methyltetrahydrofolate:NAD+ oxidoreductase (EC 1.5.1.20), encoded by fig|399742.10.peg.4198.

Genes: fig|399742.10.peg.4198, fig|399742.10.peg.1124, fig|399742.10.peg.3880, fig|399742.10.peg.3491, fig|399742.10.peg.3138, fig|399742.10.peg.1992, fig|399742.10.peg.725